One subsystem of YL27 (AGStecher/OMM12-Resource), a genome-scale metabolic model of an organism or community that the file does not name: 8 reactions and 7 genes.

1. hydrogen-carbonate:L-glutamine amido-ligase (ADP-forming, carbamate-phosphorylating), EC 6.3.5.5, 2.7.2.9
   H2O + 2 ATP + L-Glutamine + H2CO3 => 2 H+ + 2 ADP + Phosphate + L-Glutamate + Carbamoylphosphate  (cytosol)
   Genes: (QQR08899_1 or QQR10436_1) and QQR08900_1

2. Carbamoyl-phosphate:L-aspartate carbamoyltransferase, EC 2.1.3.2
   Carbamoylphosphate + L-Aspartate <=> H+ + Phosphate + N-Carbamoyl-L-aspartate  (cytosol)
   Genes: QQR08357_1

3. (S)-Dihydroorotate amidohydrolase, EC 3.5.2.3
   H2O + S-Dihydroorotate <=> H+ + N-Carbamoyl-L-aspartate  (cytosol)

4. (S)-dihydroorotate:NAD+ oxidoreductase, EC 1.3.1.14
   NAD + S-Dihydroorotate => H+ + NADH + Orotate  (cytosol)
   Genes: QQR09167_1

5. Orotidine-5'-phosphate:diphosphate phospho-alpha-D-ribosyl-transferase, EC 2.4.2.10
   PRPP + Orotate => H+ + PPi + Orotidylic acid  (cytosol)
   Genes: QQR09978_1

6. orotidine-5'-phosphate carboxy-lyase (UMP-forming), EC 4.1.1.23
   H+ + Orotidylic acid => CO2 + UMP  (cytosol)
   Genes: QQR09110_1

7. rxn07456, EC 6.3.5.5, 2.7.2.9
   2 ATP + NH3 + H2CO3 => 2 H+ + 2 ADP + Phosphate + Carbamoylphosphate  (cytosol)
   Genes: (QQR08899_1 or QQR10436_1) and QQR08900_1

8. 5-fluorouridine monophosphate:diphosphate phospho-alpha-D-ribosyl-transferase, EC 2.4.2.10
   PRPP + 5-FU => PPi + 5-Fluorouridine monophosphate  (cytosol)
   Genes: QQR09978_1

Genes: QQR08899_1, QQR10436_1, QQR08900_1, QQR09110_1, QQR08357_1, QQR09167_1, QQR09978_1

Subsystem: UMP biosynthesis III